EMBL GEMs Bilophila wadsworthia ATCC 49260: Cysteine Metabolism
Organism: Bilophila wadsworthia ATCC 49260
9 reactions and 9 genes.
The model file names no subsystems; reactions are grouped by the subsystem or pathway that their identifiers have in BiGG, VMH, KEGG or MetaCyc, so a group may be only a fragment of its pathway.

reaction | equation | compartment | EC | gene rule | PMID
AMPTASECG: Alanyl aminopeptidase (cys-gly) | Cys-Gly + H2O => L-Cysteine + Glycine | cytosol | 3.4.13.18 | WP_029436816.1 | -
AHSERL4: Cysteine synthase  Thiosulfate | O-Acetyl-L-serine + Reduced thioredoxin + Thiosulfate <=> Acetate + L-Cysteine + H+ + Sulfite + Oxidized thioredoxin | cytosol | 2.5.1.47, 2.5.1.49, 4.2.99.8 | WP_005026804.1 | -
CYSDS: Cysteine Desulfhydrase | L-Cysteine + H2O => Hydrogen sulfide + Ammonium + Pyruvate | cytosol | 4.4.1.8 | WP_005024830.1 | -
CYSS: Cysteine synthase | O-Acetyl-L-serine + Hydrogen sulfide => Acetate + L-Cysteine + H+ | cytosol | 2.5.1.65 | WP_005026804.1 or WP_034506107.1 | -
CYSS_2: Cysteine synthase | O-Acetyl-L-serine + Hydrogen sulfide => Acetate + L-Cysteine | cytosol | 2.5.1.47, 2.5.1.65 | WP_005026804.1 | -
SULR: Sulfite reductase  NADPH2 | 5 H+ + 3 NADPH + Sulfite => 3 H2O + Hydrogen sulfide + 3 NADP+ | cytosol | 1.8.1.2 | WP_016360978.1 | -
SADT2: Sulfate adenyltransferase | ATP + GTP + H2O + Sulfate => Adenosine 5'-phosphosulfate + GDP + Phosphate + Diphosphate | cytosol | 2.7.7.4 | tuf [WP_005027869_1] | -
SERAT: Serine O-acetyltransferase | Acetyl-CoA + L-Serine <=> O-Acetyl-L-serine + CoA | cytosol | 2.3.1.30 | WP_005028785.1 or WP_016360809.1 | -
SLCYSS: O-acetyl-L-serine sulfhydrylase | O-Acetyl-L-serine + Thiosulfate => Acetate + S-Sulfo-L-cysteine | cytosol | 2.5.1.47 | WP_005026804.1 or sctN [WP_005029293_1] | -